Vitamin B6 metabolism - Clostridioides difficile CD196
KEGG pathway cdc00750
Organism: Clostridioides difficile CD196 (Prokaryotes > Bacteria > Clostridia > Clostridioides)
Projected from a reference pathway through KEGG orthologs, so not all of it need apply to this organism.
Class: Metabolism > Metabolism of cofactors and vitamins

Reactions
O-Phospho-4-hydroxy-L-threonine => 4-Hydroxy-L-threonine. O-Phospho-4-hydroxy-L-threonine + H2O <=> 4-Hydroxy-L-threonine + Orthophosphate (R05086, EC 4.2.3.1). Catalysed by threonine synthase: thrC (CD196_1982).
Pyridoxal => Pyridoxal phosphate. ATP + Pyridoxal <=> ADP + Pyridoxal phosphate (R00174, EC 2.7.1.35). Catalysed by pyridoxine kinase: CD196_1217.
Pyridoxine => Pyridoxine phosphate. ATP + Pyridoxine <=> ADP + Pyridoxine phosphate (R01909, EC 2.7.1.35). Catalysed by pyridoxine kinase: CD196_1217.
Pyridoxamine => Pyridoxamine phosphate. ATP + Pyridoxamine <=> ADP + Pyridoxamine phosphate (R02493, EC 2.7.1.35). Catalysed by pyridoxine kinase: CD196_1217.

Compounds on the reference map, across all species
Pyridoxal phosphate; L-Glutamine; D-Ribose 5-phosphate; D-Glyceraldehyde 3-phosphate; Succinate semialdehyde; Pyridoxal; Glycolaldehyde; D-Erythrose 4-phosphate; Pyridoxine; Pyridoxamine; Pyridoxine phosphate; Pyridoxamine phosphate; 4-Pyridoxate; 4-Pyridoxolactone; 2-(Acetamidomethylene)succinate; 3-Hydroxy-2-methylpyridine-5-carboxylate; 4-Phospho-D-erythronate; 2-(Hydroxymethyl)-4-oxobutanoate; 3-Hydroxy-2-methylpyridine-4,5-dicarboxylate; 2-(Hydroxymethyl)-3-(acetamidomethylene)succinate; 3-Hydroxy-4-hydroxymethyl-2-methylpyridine-5-carboxylate; 2-Methyl-3-hydroxy-5-formylpyridine-4-carboxylate; Isopyridoxal; 5-Pyridoxolactone; 2-Oxo-3-hydroxy-4-phosphobutanoate; O-Phospho-4-hydroxy-L-threonine; 4-Hydroxy-L-threonine; 2-Amino-3-oxo-4-phosphonooxybutyrate; 3-Amino-2-oxopropyl phosphate

Related pathways
Glycolysis / Gluconeogenesis; Pentose phosphate pathway; Glyoxylate and dicarboxylate metabolism; Butanoate metabolism; Thiamine metabolism
